iWV1213_all (Fxe/biomodels): Reactions with no subsystem (part 4 of 4)
Organism: an organism or community that the file does not name
1098 reactions and 1131 genes.

- AMP + ATP ⇌ 2 ADP in the cytoplasm. r627, encoded by 156752 or 154583.
- H2O + 5-hydroxyisourate → allantoin + CO2 in the periplasm. r572, encoded by 31495.
- AMP + ATP ⇌ 2 ADP in the mitochondrion. r628, encoded by 185659 or 110388.
- ATP + L-leucine + transfer RNA → AMP + L-leucyl-tRNA(Leu) + diphosphate in the cytoplasm. r449, encoded by 153122 or 114500.
- H2O + 5-hydroxyisourate → allantoin + CO2 in the extracellular. r573, encoded by 31495.
- H2O + oxygen + urate → hydrogen peroxide + 5-hydroxyisourate in the peroxisome. r571, encoded by 155098.
- cycloeucalenol → obtusifoliol in the cytoplasm. r708, no gene assigned.
- 3 NADPH + 3 oxygen + obtusifoliol → 4alpha-methyl-5alpha-ergosta-8,14,24(28)-trien-3beta-ol + formate + 4 H2O + 3 NADP(+) in the cytoplasm. r709, encoded by 110910 or 168498.
- 3(3-sn-phosphatidyl)-sn-glycerol 1-phosphate used for cardiolipin biosynthesis + H2O → phosphatidylglycerol + phosphate in the cytoplasm. r756, encoded by 105979.
- Cdp-diacylglycerol used for cardiolipin + sn-glycerol 3-phosphate → 3(3-sn-phosphatidyl)-sn-glycerol 1-phosphate used for cardiolipin biosynthesis + CMP in the extracellular. r754, encoded by 149507.
- Cdp-diacylglycerol used for cardiolipin + sn-glycerol 3-phosphate → 3(3-sn-phosphatidyl)-sn-glycerol 1-phosphate used for cardiolipin biosynthesis + CMP in the mitochondrion. r755, encoded by 149507.
- CTP + 1,2-diacylglycerol 3-phosphate → Cdp-diacylglycerol used for cardiolipin + diphosphate in the periplasm. r753, encoded by 36597 or 82376 or 135985.
- Cdp-diacylglycerol used for cardiolipin + phosphatidylglycerol → cardiolipin + CMP in the periplasm. r757, encoded by 161540.
- butyryl-CoA + oxygen → (S)-3-hydroxybutanoyl-CoA + hydrogen peroxide in the periplasm. r1004, encoded by 45445.
- (R)-2,3-dihydroxy-3-methylbutanoate → 2-keto-3-methyl-valerate in the cytoplasm. r414, encoded by 29874.
- ATP + L-serine + transfer RNA → AMP + L-seryl-tRNA(Ser) + diphosphate in the mitochondrion. r375, encoded by 139115.
- isocitrate → glyoxylate + succinate in the peroxisome. r66, encoded by 139916 or 109398.
- H2O + lactose → D-galactose + alpha-D-glucose in the periplasm. r160, encoded by 143537.
- ATP + alpha-D-glucose → ADP + alpha-D-glucose 6-phosphate in the periplasm. r6, encoded by 153099.
- ATP + oleic acid + CoA → AMP + oleoyl-CoA + diphosphate in the periplasm. r873, encoded by 115038.
- ATP + oleic acid + CoA → AMP + oleoyl-CoA + diphosphate in the mitochondrion. r872, encoded by 163725 or 111525 or 187057.
- ATP + octadecatrienoic acid + CoA → AMP + octadecatrienoyl-CoA + diphosphate in the periplasm. r879, encoded by 115038.
- ATP + octadecatrienoic acid + CoA → AMP + octadecatrienoyl-CoA + diphosphate in the mitochondrion. r878, encoded by 163725 or 111525 or 187057.
- uroporphyrinogen III → 4 CO2 + coproporphyrinogen III in the mitochondrion. r1079, encoded by 156801.
- decanoyl-CoA + oxygen → trans-dec-2-enoyl-CoA + hydrogen peroxide in the periplasm. r971, encoded by 45445.
- 2 5-aminolevulinate → H2O + porphobilinogen in the cytoplasm. r1073, encoded by 154876 or 155129.
- H2O + 4 porphobilinogen → hydroxymethylbilane + 4 NH3 in the cytoplasm. r1075, encoded by 190363 or 144593.
- hydroxymethylbilane → H2O + uroporphyrinogen III in the cytoplasm. r1077, encoded by 155261.
- uroporphyrinogen III → 4 CO2 + coproporphyrinogen III in the cytoplasm. r1078, encoded by 156801.
- coproporphyrinogen III + oxygen → 2 CO2 + 2 H2O + Protoporphyrinogen-IX in the cytoplasm. r1080, encoded by 75718 or 153764 or 115852 or 159765.
- H2O + oxygen + pyridoxal ⇌ hydrogen peroxide + NH3 + pyridoxamine in the cytoplasm. r1072, encoded by 184476.
- ATP + pyridoxamine → ADP + pyridoxamine 5'-phosphate in the cytoplasm. r1066, encoded by 111181.
- H2O + oxygen + pyridoxamine 5'-phosphate → hydrogen peroxide + NH3 + pyridoxal 5'-phosphate in the cytoplasm. r1070, encoded by 184476.
- dolichyl diphosphate + H2O → dolichyl phosphate + phosphate in the cytoplasm. r239, encoded by 137310 or 155674.
- 2 GDP-mannose + D-Man-alpha-(1->3)-[D-Man-alpha-(1->6)]-D-Man-beta-(1->4)-D-GlcNAc-beta-(1->4)-D-GlcNAc-diphosphodolichol ⇌ 2 GDP + D-Man-alpha-(1->2)-D-Man-alpha-(1->2)-D-Man-alpha-(1->3)-[D-Man-alpha-(1->6)]-D-Man-beta-(1->4)-D-GlcNAc-beta-(1->4)-D-GlcNAc-diphosphodolichol in the periplasm. r231, encoded by 31617.
- dolichyl beta-D-mannosyl phosphate + D-Man-alpha-(1->2)-D-Man-alpha-(1->2)-D-Man-alpha-(1->3)-[D-Man-alpha-(1->6)]-D-Man-beta-(1->4)-D-GlcNAc-beta-(1->4)-D-GlcNAc-diphosphodolichol ⇌ dolichyl phosphate + D-Man-alpha-(1->2)-D-Man-alpha-(1->2)-D-Man-alpha-(1->3)-[D-Man-alpha-(1->6)]-D-Man-beta-(1->4)-D-GlcNAc-beta-(1->4)-D-GlcNAc-diphosphodolichol in the periplasm. r233, encoded by 141572.
- dolichyl phosphate + UDP-glucose → dolichyl beta-D-glucosyl phosphate + UDP in the periplasm. r238, encoded by 180798.
- dolichyl beta-D-glucosyl phosphate + D-Glc-alpha-(1->3)-D-Man-alpha-(1->2)-D-Man-alpha-(1->2)-D-Man-alpha-(1->3)-[D-Man-alpha-(1->2)-D-Man-alpha-(1->3)-[D-Man-alpha-(1->2)-D-Man-alpha-(1->6)]-D-Man-alpha-(1->6)]-D-Man-beta-(1->4)-D-GlcNAc-beta-(1->4)-D-GlcNAc-diphosphodolichol ⇌ dolichyl phosphate + D-Glc-alpha-(1->3)-D-Glc-alpha-(1->3)-D-Man-alpha-(1->2)-D-Man-alpha-(1->2)-D-Man-alpha-(1->3)-[D-Man-alpha-(1->2)-D-Man-alpha-(1->3)-D-Man-alpha-(1->2)-D-Man-alpha-(1->6)]-D-Man-alpha-(1->6)]-D-Man-beta-(1->4)-D-GlcNAc-beta-(1->4)-D-GlcNAc-diphosphodolichol in the periplasm. r235, encoded by 187164.
- dolichyl beta-D-glucosyl phosphate + D-Man-alpha-(1->2)-D-Man-alpha-(1->2)-D-Man-alpha-(1->3)-[D-Man-alpha-(1->6)]-D-Man-beta-(1->4)-D-GlcNAc-beta-(1->4)-D-GlcNAc-diphosphodolichol ⇌ dolichyl phosphate + D-Glc-alpha-(1->3)-D-Man-alpha-(1->2)-D-Man-alpha-(1->2)-D-Man-alpha-(1->3)-[D-Man-alpha-(1->2)-D-Man-alpha-(1->3)-[D-Man-alpha-(1->2)-D-Man-alpha-(1->6)]-D-Man-alpha-(1->6)]-D-Man-beta-(1->4)-D-GlcNAc-beta-(1->4)-D-GlcNAc-diphosphodolichol in the periplasm. r234, no gene assigned.
- dolichyl diphosphooligosaccharide + nan ⇌ dolichyl phosphate + a glycoprotein with the oligosaccharide chain attached by N-beta-D-glycosyl linkage to a protein L-asparagine in the periplasm. r237, no gene assigned.
- dolichyl beta-D-glucosyl phosphate + D-Glc-alpha-(1->3)-D-Glc-alpha-(1->3)-D-Man-alpha-(1->2)-D-Man-alpha-(1->2)-D-Man-alpha-(1->3)-[D-Man-alpha-(1->2)-D-Man-alpha-(1->3)-D-Man-alpha-(1->2)-D-Man-alpha-(1->6)]-D-Man-alpha-(1->6)]-D-Man-beta-(1->4)-D-GlcNAc-beta-(1->4)-D-GlcNAc-diphosphodolichol ⇌ dolichyl phosphate + D-Glc-alpha-(1->2)-D-Glc-alpha-(1->3)-D-Glc-alpha-(1->3)-D-Man-alpha-(1->2)-D-Man-alpha-(1->2)-D-Man-alpha-(1->3)-[D-Man-alpha-(1->2)-D-Man-alpha-(1->3)-[D-Man-alpha-(1->2)-D-Man-alpha-(1->6)]-D-Man-alpha-(1->6)]-D-Man-beta-(1->4)-D-GlcNAc-beta-(1->4)-D-GlcNAc-diphosphodolichol in the periplasm. r236, no gene assigned.
- H2O + UDP-D-glucuronate → beta-D-glucosiduronic acids + UDP in the periplasm. r94, encoded by 90185 or 107535 or 76685 or 157276.
- 2-deoxy-D-gluconic acid + NAD(+) ⇌ 3-dehydro-2-deoxy-D-gluconate + NADH in the extracellular. r95, encoded by 47303.
- H2O + UDP-D-glucuronate → beta-D-glucosiduronic acids + UDP in the mitochondrion. r92, encoded by 157276 or 156043 or 154815 or 155879.
- cytidine + GTP → CMP + GDP in the periplasm. r598, encoded by 105638.
- cytidine + GTP → CMP + GDP in the mitochondrion. r599, encoded by 105638.
- H2O + (R)-S-lactoylglutathione → (R)-lactate + glutathione in the extracellular. r72, encoded by 157494 or 151406.
- acetate + ATP + CoA → acetyl-CoA + AMP + diphosphate in the peroxisome. r74, encoded by 74789.
- acetaldehyde + H2O + NAD(+) ⇌ acetate + NADH in the extracellular. r77, encoded by 151279.
- L-arginine + ATP + transfer RNA → L-arginyl-tRNA(Arg) + AMP + diphosphate in the mitochondrion. r317, encoded by 107686 or 74669.
- ATP + H2O → ADP + phosphate in the mitochondrion. r244, encoded by 152392.
- diphosphate → 2 phosphate in the cytoplasm. r242, encoded by 106515 or 164214 or 190555 or 155320.
- ATP + H2O → ADP + phosphate in the cytoplasm. r243, encoded by 154518 or 51513 or 151329 or 152336 or 148102 or 179665 or 32382.
- ATP + L-lysine + transfer RNA → AMP + L-lysyl-tRNA(Lys) + diphosphate in the cytoplasm. r466, encoded by 142881 or 107357.
- 24-Methylene-cycloartenol + 3 NADPH + 3 oxygen → cycloeucalenol + 3 NADP(+) in the periplasm. r707, encoded by 155061 or 143868.
- ATP + D-mannose → ADP + D-mannose 6-phosphate in the periplasm. r146, encoded by 153099.
- acetyl-CoA + 1-alkyl-sn-glycero-3-phosphocholine → CoA + 2-acetyl-1-alkyl-sn-glycero-3-phosphocholine in the periplasm. r792, encoded by 155815.
- acyl-carrier protein + malonyl-CoA → CoA + malonyl-[acp] in the mitochondrion. r797, encoded by 155850.
- GTP + D-mannose 1-phosphate → GDP-mannose + diphosphate in the mitochondrion. r140, encoded by 175614.
- ATP + dCMP ⇌ ADP + dCDP in the mitochondrion. r668, encoded by 160137.
- ATP + dCDP ⇌ ADP + dCTP in the mitochondrion. r636, encoded by 147857.
- 7,8-dihydroneopterin → 2-amino-6-(hydroxymethyl)-7,8-dihydropteridin-4-ol + glycoaldehyde in the cytoplasm. r1035, encoded by 186910.
- 2-amino-6-(hydroxymethyl)-7,8-dihydropteridin-4-ol + ATP → (2-amino-4-hydroxy-7,8-dihydropteridin-6-yl)methyl trihydrogen diphosphate + AMP in the cytoplasm. r1034, encoded by 186910.
- (2-amino-4-hydroxy-7,8-dihydropteridin-6-yl)methyl trihydrogen diphosphate + 4-aminobenzoate → dihydropteroate + diphosphate in the cytoplasm. r1024, encoded by 186910.
- 2-amino-6-(hydroxymethyl)-7,8-dihydropteridin-4-ol + 4-aminobenzoate → dihydropteroate in the cytoplasm. r1025, encoded by 186910.
- H2O + leukotriene A4 → leukotriene B4 in the cytoplasm. r933, encoded by 154307 or 180194.
- UDP-D-glucuronate → CO2 + UDP-D-xylose in the mitochondrion. r118, encoded by 113132.
- 3-acylpyruvate + H2O → fumarate + pyruvate in the mitochondrion. r524, encoded by 104098.
- H2O + 2-oxoglutaramate → 2-oxoglutarate + NH3 in the cytoplasm. r290, no gene assigned.
- ATP + D-gluconate → ADP + 6-phospho-D-gluconate in the cytoplasm. r39, encoded by 155465.
- ATP + D-glucosamine → ADP + D-glucosamine 6-phosphate in the periplasm. r196, encoded by 153099.
- 1,3-beta-D-glucan → alpha-D-glucose in the extracellular. r204, encoded by 128967.
- AMP + H2O → IMP + NH3 in the cytoplasm. r563, encoded by 173785 or 139349.
- H2O + 3',5'-cyclic GMP → GMP in the periplasm. r565, encoded by 137572 or 104316 or 118892 or 136316.
- H2O + 3',5'-cyclic GMP → GMP in the cytoplasm. r564, encoded by 105088 or 140733 or 104316 or 162082 or 191379.
- L-threonine → acetaldehyde + glycine in the mitochondrion. r366, encoded by 112612 or 155528 or 26924.
- L-aspartate 4-semialdehyde + NADPH → L-homoserine + NADP(+) in the mitochondrion. r363, encoded by 187071.
- H2O + Methacrylyl CoA → (S)-3-hydroxy-isobutyryl-CoA in the cytoplasm. r429, encoded by 156794.
- ATP + sulfate → 5'-adenylyl sulfate + diphosphate in the mitochondrion. r582, encoded by 104093.
- H2O + XTP → diphosphate + xanthosine 5'-phosphate in the cytoplasm. r580, encoded by 186198.
- crotonoyl-CoA + H2O ⇌ (R)-3-hydroxybutanoyl-CoA in the mitochondrion. r109, no gene assigned.
- ATP + CoA + propionate → AMP + diphosphate + propionyl-CoA in the cytoplasm. r101, encoded by 135024.
- S-adenosyl-L-methionine → 5'-S-methyl-5'-thioadenosine + 1-aminocyclopropanecarboxylate in the periplasm. r105, encoded by 94652.
- H2O + ceramide phosphocholines → ceramides + choline phosphate in the extracellular. r735, encoded by 160014 or 128183.
- ceramides + H2O → carboxylate + Sphingosine in the extracellular. r752, encoded by 110036.
- H2O + ceramide phosphocholines → ceramides + choline phosphate in the cytoplasm. r736, encoded by 160014 or 128183.
- ceramides + UDP-glucose → Glucosyl-ceramide + UDP in the periplasm. r737, encoded by 107727.
- ATP + dTDP ⇌ ADP + dTTP in the mitochondrion. r638, encoded by 147857.
- dihydroceramides → phytoceramides in the cytoplasm. r733, encoded by 75416 or 120511 or 184186.
- ATP + dUDP ⇌ ADP + dUTP in the mitochondrion. r634, encoded by 147857.
- dUTP + H2O → dUMP + diphosphate in the mitochondrion. r606, encoded by 160585.
- ATP + dGDP ⇌ ADP + dGTP in the mitochondrion. r632, encoded by 147857.
- ATP → diphosphate + 3',5'-cyclic AMP in the cytoplasm. r546, encoded by 126456 or 126447 or 157562.
- H2O + 3',5'-cyclic AMP → AMP in the cytoplasm. r566, encoded by 105088 or 140733 or 104316 or 162082 or 191379.
- H2O + maltotriose → alpha-D-glucose + maltose in the extracellular. r183, encoded by 43667.
- H2O + maltose → 2 alpha-D-glucose in the extracellular. r156, encoded by 108925 or 43667.
- maltotetraose + phosphate → alpha-D-glucose 1-phosphate + maltotriose in the cytoplasm. r182, encoded by 152756 or 173013.
- H2O + maltotriose → alpha-D-glucose + maltose in the cytoplasm. r184, encoded by 85502 or 108925.
- H2O + maltose → 2 alpha-D-glucose in the cytoplasm. r155, encoded by 85502 or 108925.
- ATP + phytosphingosine → ADP + phytosphingosine 1-phosphate in the cytoplasm. r741, encoded by 156522 or 162465.
- ATP + sphinganine → ADP + sphinganine 1-phosphate in the mitochondrion. r740, encoded by 162465.
- sphinganine 1-phosphate → hexadecanal + ethanolamine phosphate in the mitochondrion. r745, encoded by 115958.
- ATP + Sphingosine ⇌ ADP + sphingosine 1-phosphate in the cytoplasm. r743, encoded by 156522 or 162465.
- ATP + phytosphingosine → ADP + phytosphingosine 1-phosphate in the mitochondrion. r742, encoded by 162465.
- phytosphingosine 1-phosphate → hexadecanal + ethanolamine phosphate in the mitochondrion. r746, encoded by 115958.
- ATP + Sphingosine ⇌ ADP + sphingosine 1-phosphate in the mitochondrion. r744, encoded by 162465.
- phytosphingosine 1-phosphate → phosphate + phytosphingosine in the periplasm. r747, encoded by 12518.
- NADPH + oxygen + phytosphingosine → Delta8-phytosphingenine + 2 H2O + NADP(+) in the periplasm. r738, encoded by 105367.
- sphingosine 1-phosphate → phosphate + Sphingosine in the periplasm. r749, encoded by 12518.
- sphinganine 1-phosphate → phosphate + sphinganine in the periplasm. r748, encoded by 12518.
- sphinganine → phytosphingosine in the periplasm. r732, encoded by 75416 or 120511 or 184186.
- acyl CoAs + sphinganine → dihydroceramides + CoA in the periplasm. r731, encoded by 44243 or 22221 or 139146 or 155430.
- dihydroceramides + H2O → carboxylate + sphinganine in the periplasm. r734, encoded by 50803.
- 5-deoxy-D-ribofuranos-5-yl-ADP + H2O → AMP + D-ribose 5-phosphate in the cytoplasm. r568, no gene assigned.
- lauroyl-CoA + oxygen → trans-dodec-2-enoyl-CoA + hydrogen peroxide in the periplasm. r959, encoded by 45445.
- ATP + lipoic acid → lipoyl-AMP + diphosphate in the cytoplasm. r1142, encoded by 90905.
- apoprotein + lipoyl-AMP → AMP + protein N6-(lipoyl)lysine in the cytoplasm. r1143, encoded by 90905.
- L-threonine → NH3 + 2-oxobutanoate in the mitochondrion. r381, encoded by 155970.
- ADP + ATP → P1,P4-bis(5'-adenosyl) tetraphosphate + phosphate in the cytoplasm. r585, encoded by 86804.
- P1,P4-bis(5'-adenosyl) tetraphosphate + H2O → AMP + ATP in the cytoplasm. r586, no gene assigned.
- ATP + palmitate + CoA → AMP + palmitoyl-CoA + diphosphate in the mitochondrion. r848, encoded by 163725 or 111525 or 187057.
- 3-methyl-6-methoxy-2-octaprenyl-1,4-benzoquinone + oxygen → 3-demethylubiquinone-8 in the mitochondrion. r1099, encoded by 157063.
- 3-demethylubiquinone-8 + S-adenosyl-L-methionine → ubiquinone + S-adenosyl-L-homocysteine in the mitochondrion. r1101, encoded by 150969.
- NAD(+) + precorrins → NADH + sirohydrochlorin in the extracellular. r1089, encoded by 155921.
- sirohydrochlorin → siroheme in the extracellular. r1090, encoded by 155921.
- ATP + palmitate + CoA → AMP + palmitoyl-CoA + diphosphate in the periplasm. r849, encoded by 115038.
- palmitoyl-CoA + NADH + oxygen → hexadecenoyl-CoA + 2 H2O + NAD(+) in the periplasm. r861, encoded by 156614 or 186878.
- palmitoyl-CoA + oxygen → trans-hexadec-2-enoyl-CoA + hydrogen peroxide in the periplasm. r937, encoded by 45445.
- palmitoyl-CoA + L-serine → CO2 + CoA + 3-dehydrosphinganine in the periplasm. r727, encoded by 142178.
- ATP + pyridoxal → ADP + pyridoxal 5'-phosphate in the cytoplasm. r1067, encoded by 111181.
- L-ornithine ⇌ NH3 + L-proline in the mitochondrion. r321, encoded by 139984.
- ATP + L-proline + transfer RNA → AMP + L-prolyl-tRNA(Pro) + diphosphate in the mitochondrion. r319, encoded by 32820.
- L-serine → NH3 + pyruvate in the mitochondrion. r328, encoded by 154258 or 157757.
- phosphatidylethanolamines + S-adenosyl-L-methionine → phosphatidyl-N-methylethanolamines + S-adenosyl-L-homocysteine in the periplasm. r769, encoded by 127137.
- phosphatidyl-N-methylethanolamines + S-adenosyl-L-methionine → phosphatidyl-N-dimethylethanolamine + S-adenosyl-L-homocysteine in the periplasm. r788, encoded by 154748.
- phosphatidyl-N-dimethylethanolamine + S-adenosyl-L-methionine → phosphatidylcholines + S-adenosyl-L-homocysteine in the periplasm. r789, encoded by 154748.
- citrate ⇌ cis-aconitate + H2O in the cytoplasm. r43, encoded by 153298 or 187156 or 151455 or 152093.
- cis-aconitate + H2O → isocitrate in the cytoplasm. r45, encoded by 153298 or 187156 or 151455 or 152093.
- hexanoyl-CoA + oxygen → trans-hex-2-enoyl-CoA + hydrogen peroxide in the periplasm. r993, encoded by 45445.
- phosphate + starch → alpha-D-glucose 1-phosphate + limited dextrin-[glycogen phosphorylase] in the extracellular. r180, encoded by 161951.
- L-arginine + NADPH + oxygen → L-citrulline + NADP(+) + nitric oxide in the peroxisome. r394, no gene assigned.
- 2-dehydropantoate + NADPH → NADP(+) + (R)-pantoate in the cytoplasm. r1038, encoded by 107746 or 157406.
- 5-oxo-L-proline + ATP + 2 H2O → ADP + L-glutamate + phosphate in the cytoplasm. r1132, encoded by 147587.
- H2O + Lysophosphatidylethanolamine → carboxylate + Glycerophosphoethanolamine in the periplasm. r778, encoded by 143436.
- phytoceramides + H2O → carboxylate + phytosphingosine in the extracellular. r750, encoded by 110036.
- phospholipid olefinic fatty acid + S-adenosyl-L-methionine → phospholipid methylene fatty acid + S-adenosyl-L-homocysteine in the periplasm. r770, encoded by 154748.
- dihydroceramides + H2O → carboxylate + sphinganine in the extracellular. r751, encoded by 110036.
- H2O + lysophosphatidylcholine → carboxylate + Glycerophosphocholine in the periplasm. r776, encoded by 143436.
- phosphatidylethanolamines + L-serine → ethanolamine + phosphatidylserine in the periplasm. r785, encoded by 137553.
- CDP-diacylglycerols + L-serine ⇌ CMP + phosphatidylserine in the periplasm. r784, encoded by 157294.
- ATP + ethanolamine → ADP + ethanolamine phosphate in the cytoplasm. r786, encoded by 76828.
- H2O + phosphatidylcholines → choline + phosphatidate in the mitochondrion. r781, encoded by 134906 or 150547.
- CTP + phosphatidate ⇌ CDP-diacylglycerols + diphosphate in the periplasm. r782, encoded by 36597 or 82376 or 135985.
- CDP-diacylglycerols + myo-inositol → CMP + 1-phosphatidyl-1D-myo-inositols in the periplasm. r213, encoded by 111753.
- 1-phosphatidyl-1D-myo-inositols + UDP-N-acetyl-D-glucosamine ⇌ 6-(N-acetyl-alpha-D-glucosaminyl)-1-phosphatidyl-1D-myo-inositol + UDP in the periplasm. r241, encoded by 151396 or 160852.
- ATP + 1-phosphatidyl-1D-myo-inositols → ADP + 1-phosphatidyl-1D-myo-inositol 4-phosphates in the periplasm. r219, encoded by 46186 or 177820.
- starch → alpha-D-glucose in the periplasm. r172, encoded by 151062 or 156167.
- starch → alpha-D-glucose in the extracellular. r173, encoded by 156167.
- ADP-glucose → ADP + glycogenin in the mitochondrion. r176, encoded by 113879 or 116253.
- ATP + uridine → ADP + UMP in the periplasm. r601, encoded by 105638.
- ATP + uridine → ADP + UMP in the mitochondrion. r602, encoded by 105638.
- cytidine + H2O → NH3 + uridine in the extracellular. r603, encoded by 155479.
- pimelate + ATP + CoA → AMP + pimeloyl-CoA + diphosphate in the cytoplasm. r1115, no gene assigned.
- H2O + trans2-methyl-but-2-enoyl coA → 2-methyl-2-hydroxybutyryl-CoA in the mitochondrion. r438, encoded by 104805 or 43302.
- H2O + alpha,alpha-trehalose → 2 D-glucose in the extracellular. r154, encoded by 157070.
- UDP-N-acetyl-D-glucosamine → chitin + UDP in the extracellular. r199, encoded by 40786 or 119058.
- chitin + H2O → chitobiose in the extracellular. r189, encoded by 130546 or 121587 or 76555 or 38698 or 40585 or 165846 or 109857 or 147080 or 153793 or 119251 or 140055.
- chitobiose + H2O → N-acetyl-D-glucosamine in the extracellular. r186, encoded by 117999.
- chitin + H2O → acetate + chitosan in the extracellular. r201, encoded by 156744 or 104376 or 88516 or 155735 or 136560 or 108697 or 156362 or 156314 or 156315 or 155947 or 140466 or 122340 or 155780 or 155566 or 155048 or 156062 or 135734 or 72854 or 155630 or 156524 or 155262.
- chitosan → Glucosaminide in the extracellular. r202, encoded by 81074.
- chitin + H2O → N-acetyl-D-glucosamine in the extracellular. r192, encoded by 130546 or 121587 or 76555 or 38698 or 40585 or 165846 or 109857 or 147080 or 153793 or 119251.
- ATP + CMP ⇌ ADP + CDP in the mitochondrion. r670, encoded by 160137.
- ATP + CDP ⇌ ADP + CTP in the mitochondrion. r644, encoded by 147857.
- GDP + H2O → GMP + phosphate in the cytoplasm. r673, encoded by 42393 or 147463.
- ATP + 2 H2O → AMP + 2 phosphate in the cytoplasm. r674, encoded by 127721.
- ATP + (R)-mevalonate → ADP + (R)-5-phosphomevalonate in the cytoplasm. r678, encoded by 144744.
- alpha-D-galactosyl-(1->3)-1D-myo-inositol + raffinose → myo-inositol + stachyose in the extracellular. r151, encoded by 159286.
- myo-inositol + oxygen → D-glucuronate + H2O in the extracellular. r225, encoded by 171785.
- 7,8-dihydroneopterin 3'-triphosphate → 3 phosphate + 6-pyruvoyl-5,6,7,8-tetrahydropterin in the mitochondrion. r1020, encoded by 159861.
- 3-dehydroshikimate + NADPH → NADP(+) + shikimate in the mitochondrion. r495, encoded by 187193 or 143490.
- N1-acetylspermidine + oxygen → 3-aminopropanal + N-acetylputrescine + hydrogen peroxide in the cytoplasm. r529, encoded by 147173 or 174374.
- 2 ferricytochrome b5 + NADH → 2 ferrocytochrome b5 + NAD(+) in the cytoplasm. r261, encoded by 137247 or 121232 or 134758 or 156279 or 156238.
- 6-hydroxy-2-octaprenylphenol + S-adenosyl-L-methionine → 6-methoxy-2-octaprenylphenol + S-adenosyl-L-homocysteine in the mitochondrion. r1096, encoded by 150969.
- 6-methoxy-2-octaprenylphenol + oxygen → 6-methoxy-2-octaprenyl-1,4-benzoquinone in the mitochondrion. r1097, encoded by 138187.
- 4-hydroxy-3-octaprenylbenzoate → 2-octaprenylphenol + CO2 in the cytoplasm. r1094, no gene assigned.
- 2-octaprenylphenol + oxygen → 6-hydroxy-2-octaprenylphenol in the cytoplasm. r1095, no gene assigned.
- ATP + cobinamide ⇌ adenosylcobinamide + 3 phosphate in the cytoplasm. r1092, encoded by 141306.
- L-gulono-1,4-lactone + oxygen → hydrogen peroxide + L-xylo-hex-2-ulono-1,4-lactone in the mitochondrion. r210, encoded by 155837.
- L-xylo-hex-2-ulono-1,4-lactone → L-ascorbate in the mitochondrion. r211, encoded by 155837.
- 4 L-ascorbate + oxygen → 2 H2O + 4 monodehydroascorbate in the mitochondrion. r208, encoded by 164292.
- ATP + shikimate → ADP + shikimate 3-phosphate in the cytoplasm. r496, encoded by 187193 or 143490.
- ATP + glycerate ⇌ 3-phospho-D-glycerate + ADP in the mitochondrion. r358, encoded by 154937.
- 2-oxoglutarate + gamma-aminobutyrate → L-glutamate + succinate semialdehyde in the peroxisome. r350, encoded by 140479.
- H2O + (S)-3-hydroxy-isobutyryl-CoA → CoA + (S)-3-hydroxy-isobutyrate in the periplasm. r432, encoded by 151919.
- H2O + Methacrylyl CoA → (S)-3-hydroxy-isobutyryl-CoA in the mitochondrion. r430, encoded by 104805 or 43302.
- H2O + (S)-3-hydroxy-isobutyryl-CoA → CoA + (S)-3-hydroxy-isobutyrate in the mitochondrion. r431, encoded by 108869.
- H2O + trans2-methyl-but-2-enoyl coA → 2-methyl-2-hydroxybutyryl-CoA in the cytoplasm. r437, encoded by 156794.
- L-fuculose 1-phosphate → (R)-lactaldehyde + glycerone phosphate in the mitochondrion. r136, encoded by 151812.
- D-mannose 1-phosphate ⇌ D-mannose 6-phosphate in the cytoplasm. r137, encoded by 154675 or 176147 or 154976 or 31540.
- L-fuculose 1-phosphate → (R)-lactaldehyde + glycerone phosphate in the cytoplasm. r135, encoded by 151812.
- ATP + D-fructose → ADP + D-fructose 6-phosphate in the periplasm. r132, encoded by 153099.
- D-mannose 1-phosphate ⇌ D-mannose 6-phosphate in the mitochondrion. r138, encoded by 155478.
- GTP + D-mannose 1-phosphate → GDP-mannose + diphosphate in the cytoplasm. r139, encoded by 175614 or 155835 or 156918 or 171756.
- GDP-mannose → GDP-4-dehydro-6-deoxy-D-mannose + H2O in the cytoplasm. r141, encoded by 141270 or 34756.
- GDP-4-dehydro-6-deoxy-D-mannose + NADPH → GDP-L-fucose + NADP(+) in the cytoplasm. r142, encoded by 157100.
- GDP-mannose → mannan in the cytoplasm. r169, encoded by 189922.
- mannan → D-mannose in the cytoplasm. r170, encoded by 142223 or 118863 or 149517 or 106177 or 80654 or 117726 or 86670.
- ATP + D-mannose → ADP + D-mannose 6-phosphate in the cytoplasm. r145, encoded by 147817 or 150013 or 140988 or 187228 or 145185 or 190995 or 142800 or 166544 or 36356.
- L-kynurenine + NADPH + oxygen → H2O + 3-hydroxykynurenine + NADP(+) in the mitochondrion. r508, encoded by 41627.
- ATP + IDP ⇌ ADP + ITP in the mitochondrion. r648, encoded by 147857.
- ATP + glycerol → ADP + sn-glycerol 3-phosphate in the periplasm. r724, encoded by 151651.
- ATP + glycerone → ADP + glycerone phosphate in the cytoplasm. r722, encoded by 138847.
- ATP + UDP ⇌ ADP + UTP in the cytoplasm. r641, encoded by 135927 or 156087 or 17522 or 156883 or 18067.
- (R)-mevalonate + UTP → (R)-5-phosphomevalonate + UDP in the cytoplasm. r681, encoded by 144744.
- ATP + UDP ⇌ ADP + UTP in the mitochondrion. r642, encoded by 147857.
- ATP + GDP ⇌ ADP + GTP in the cytoplasm. r645, encoded by 135927 or 156087 or 17522 or 156883 or 18067.
- ATP + GDP ⇌ ADP + GTP in the mitochondrion. r646, encoded by 147857.
- ATP + IDP ⇌ ADP + ITP in the cytoplasm. r647, encoded by 135927 or 156087 or 17522 or 156883 or 18067.
- H2O + ITP → IMP + diphosphate in the cytoplasm. r576, encoded by 186198.
- dCMP + H2O → dUMP + NH3 in the cytoplasm. r610, encoded by 157427.
- 5-O-(1-carboxyvinyl)-3-phosphoshikimate → chorismate + phosphate in the mitochondrion. r499, encoded by 144710.
- chorismate + L-glutamine → anthranilate + L-glutamate + pyruvate in the mitochondrion. r501, encoded by 21697.
- 2 hydrogen peroxide → 2 H2O + oxygen in the peroxisome. r525, encoded by 105209 or 110016 or 113167.
- protoheme → heme O in the periplasm. r1084, encoded by 138540.
- heme O → heme A in the periplasm. r1085, encoded by 150244.
- 2-oxoadipate → CO2 + glutaryl-CoA in the mitochondrion. r528, encoded by 152550.
- FAD + glutaryl-CoA → trans-but-2-enoyl-CoA + CO2 + FADH2 in the mitochondrion. r1006, encoded by 49181.
- ATP + D-ribose → ADP + D-ribose 5-phosphate in the cytoplasm. r38, encoded by 163511.
- ATP + D-glucosamine → ADP + D-glucosamine 6-phosphate in the cytoplasm. r195, encoded by 147817 or 150013 or 140988 or 187228 or 145185 or 190995 or 142800 or 166544 or 36356 or 173434.
- 3-hydroxypalmitoyl-CoA ⇌ trans-hexadec-2-enoyl-CoA in the cytoplasm. r913, no gene assigned.
- ATP + hexadecenoate + CoA → AMP + hexadecenoyl-CoA + diphosphate in the periplasm. r870, encoded by 115038.
- ATP + thiamin → AMP + thiamin diphosphate in the cytoplasm. r1053, encoded by 22420 or 110210.
- ATP + thiamin → ADP + thiamin monophosphate in the cytoplasm. r1051, no gene assigned.
- ATP + linoleate + CoA → AMP + linolenoyl-CoA + diphosphate in the mitochondrion. r875, encoded by 163725 or 111525 or 187057.
- S-methyl-5-thio-D-ribulose 1-phosphate → H2O + 5-(methylthio)-2,3-dioxopentyl phosphate in the mitochondrion. r477, encoded by 152206.
- sulfite + 3 NADPH → 3 H2O + H2S + 3 NADP(+) in the mitochondrion. r257, encoded by 155309.
- O-acetyl-L-serine + H2S → acetate + L-cysteine in the mitochondrion. r332, encoded by 93496.
- L-cysteine + cysteine-[enzyme] → L-alanine + S-sulfanylcysteine-[enzyme] in the mitochondrion. r281, encoded by 157012.
- pectate → D-galacturonate in the extracellular. r206, encoded by 181379.
- ATP → diphosphate + 3',5'-cyclic AMP in the periplasm. r545, encoded by 81312 or 112917.
- H2O + 3',5'-cyclic AMP → AMP in the periplasm. r567, encoded by 137572 or 104316 or 118892 or 136316.
- octanoyl-CoA + oxygen → trans-oct-2-enoyl-CoA + hydrogen peroxide in the periplasm. r982, encoded by 45445.
- allantoin ⇌ allantoate in the cytoplasm. r268, encoded by 184131 or 154607.
- 4 L-ascorbate + oxygen → 2 H2O + 4 monodehydroascorbate in the extracellular. r209, encoded by 142925.
- nitrate + NADH → H2O + nitrite + NAD(+) in the cytoplasm. r263, no gene assigned.
- nitrite + 3 NADPH → H2O + 3 NADP(+) + ammonium hydroxide in the cytoplasm. r262, encoded by 73657.
- H2O + NH3 ⇌ ammonium hydroxide in the cytoplasm. r265, no gene assigned.
- ADP [cytoplasm] + ATP [mitochondrion] + H2O [mitochondrion] + H(+) [cytoplasm] + phosphate [cytoplasm] → ADP [mitochondrion] + ATP [cytoplasm] + H2O [cytoplasm] + H(+) [mitochondrion] + phosphate [mitochondrion]. r260, encoded by 155355.
- cyanate + H2O → carbamate in the cytoplasm. r266, encoded by 150848.
- carbamate → CO2 + NH3 in the cytoplasm. r267, no gene assigned.
- 2 2-nitropropane + oxygen → 2 acetone + 2 nitrite in the mitochondrion. r264, encoded by 104629 or 109057 or 86845.
- pantetheine 4'-phosphate + ATP → dephospho-CoA + diphosphate in the mitochondrion. r1044, no gene assigned.
- ATP + L-isoleucine + transfer RNA → AMP + L-isoleucyl-tRNA(Ile) + diphosphate in the cytoplasm. r446, encoded by 188886.
- ATP + L-isoleucine + transfer RNA → AMP + L-isoleucyl-tRNA(Ile) + diphosphate in the mitochondrion. r447, encoded by 154049.
- ATP + diglycerides → ADP + phosphatidate in the mitochondrion. r765, encoded by 162465.
- ATP + 1-phosphatidyl-1D-myo-inositol 4-phosphates → ADP + 1-phosphatidyl-1D-myo-inositol 4,5-bisphosphates in the mitochondrion. r221, encoded by 127738 or 127848.
- ATP + (R)-pantothenate → (R)-4'-phosphopantothenate + ADP in the cytoplasm. r1041, encoded by 137477 or 157349.
- H2O + oxygen + pyridoxal ⇌ hydrogen peroxide + NH3 + pyridoxine in the cytoplasm. r1071, encoded by 184476.
- ATP + pyridoxine → ADP + pyridoxine-phosphate in the cytoplasm. r1068, encoded by 111181.
- H2O + oxygen + pyridoxine-phosphate → hydrogen peroxide + NH3 + pyridoxal 5'-phosphate in the cytoplasm. r1069, encoded by 184476.
- 1,4-beta-D-glucan → beta-D-glucose in the cytoplasm. r168, encoded by 153684 or 33615 or 142575 or 38405.
- UDP-glucose → 1,3-beta-D-glucan + UDP in the periplasm. r165, encoded by 135619 or 152798 or 153484.
- cellobiose → beta-D-glucose in the cytoplasm. r167, encoded by 153684 or 33615 or 142575 or 38405.
- cellulose → 1,4-beta-D-glucan + cellobiose in the extracellular. r166, encoded by 104610 or 114542 or 153977 or 156165 or 134035 or 148187 or 108819 or 150820 or 155404 or 85659 or 76500 or 154711 or 154804.
- L-cysteate → CO2 + taurine in the cytoplasm. r1125, encoded by 154273 or 180763.
- GTP → 2,5-diamino-6-hydroxy-4-(5'-phosphoribosylamino)-pyrimidine + formate + diphosphate in the cytoplasm. r1104, encoded by 139088.
- 2,5-diamino-6-hydroxy-4-(5'-phosphoribosylamino)-pyrimidine → 5-amino-6-(5-phosphoribosylamino)uracil + NH3 in the cytoplasm. r1105, no gene assigned.
- 5-amino-6-(5-phosphoribosylamino)uracil + NADPH → 5-amino-6-(5'-phosphoribitylamino)uracil + NADP(+) in the cytoplasm. r1107, encoded by 180688.
- 5-amino-6-(5'-phosphoribitylamino)uracil + H2O → 5-amino-6-ribityluracil + phosphate in the cytoplasm. r1108, no gene assigned.
- cytosine + H2O → NH3 + uracil in the cytoplasm. r613, encoded by 109390.
- 2 ATP + L-glutamine + HCO3 → 2 ADP + carbamoyl phosphate + L-glutamate + phosphate in the extracellular. r612, encoded by 155828.
- 4alpha-methyl-5alpha-ergosta-8,14,24(28)-trien-3beta-ol + NADPH → Methylfecosterol + NADP(+) in the periplasm. r710, encoded by 157229 or 88953.
- Methylfecosterol → 24-Methylene-lophenol in the periplasm. r711, encoded by 17136.
- dethiobiotin + 2 S-adenosyl-L-methionine + sulfur → biotin + 2 deoxyadenosine + 2 L-methionine in the mitochondrion. r1121, encoded by 155891.
- ATP + L-methionine + transfer RNA → AMP + L-methionyl-tRNA(Met) + diphosphate in the mitochondrion. r491, encoded by 151179.
- 10-formyltetrahydrofolate + H2O + L-methionyl-tRNA(Met) → N-formylmethionyl-tRNA(fMet) + tetrahydrofolate in the mitochondrion. r1030, encoded by 184127.
- NADPH + oxygen + squalene → NADP(+) + (S)-2,3-epoxysqualene in the periplasm. r689, encoded by 157062.
- GTP + (R)-mevalonate → GDP + (R)-5-phosphomevalonate in the cytoplasm. r680, encoded by 144744.
- L-cystathionine → L-cysteine + NH3 + 2-oxobutanoate in the mitochondrion. r487, encoded by 29818.
- H2O + L-cystathionine → L-homocysteine + NH3 + pyruvate in the mitochondrion. r480, encoded by 183941.
- L-homocysteine + L-serine → L-cystathionine in the mitochondrion. r374, encoded by 186686.
- dAMP + dATP ⇌ 2 dADP in the mitochondrion. r630, encoded by 185659 or 110388.
- ATP + dADP ⇌ ADP + dATP in the mitochondrion. r640, encoded by 147857.
- H2O + 3'-phospho-5'-adenylyl sulfate → 3'-phospho-adenylate + sulfate in the cytoplasm. r584, encoded by 12464 or 149590 or 140569.
- ATP + sulfate → 5'-adenylyl sulfate + diphosphate in the cytoplasm. r581, encoded by 104093.
- 5'-adenylyl sulfate + ATP → ADP + 3'-phospho-5'-adenylyl sulfate in the cytoplasm. r583, encoded by 179363.